# Lysine biosynthesis - Clostridioides difficile CD196
KEGG pathway cdc00300
Organism: Clostridioides difficile CD196 (Prokaryotes > Bacteria > Clostridia > Clostridioides)
Genes are placed on KEGG's reference pathway by orthology. The organism may not use every step.
Class: Metabolism > Amino acid metabolism

## Lysine biosynthesis, succinyl-DAP pathway, aspartate => lysine (module M00016, complete in this genome)
1) L-Aspartate => 4-Phospho-L-aspartate. ATP + L-Aspartate <=> ADP + 4-Phospho-L-aspartate (R00480, EC 2.7.2.4). Catalysed by aspartate kinase: dapG (CD196_1185), lysC (CD196_1918).
2) 4-Phospho-L-aspartate => L-Aspartate 4-semialdehyde. L-Aspartate 4-semialdehyde + Orthophosphate + NADP+ <=> 4-Phospho-L-aspartate + NADPH + H+ (R02291, EC 1.2.1.11). Catalysed by aspartate-semialdehyde dehydrogenase: asd (CD196_3038).
3) L-Aspartate 4-semialdehyde => (2S,4S)-4-Hydroxy-2,3,4,5-tetrahydrodipicolinate. L-Aspartate 4-semialdehyde + Pyruvate <=> (2S,4S)-4-Hydroxy-2,3,4,5-tetrahydrodipicolinate + H2O (R10147, EC 4.3.3.7). Catalysed by 4-hydroxy-tetrahydrodipicolinate synthase: dapA1 (CD196_3037), dapA2 (CD196_3039), CD196_3442.
4) (2S,4S)-4-Hydroxy-2,3,4,5-tetrahydrodipicolinate => 2,3,4,5-Tetrahydrodipicolinate. 2,3,4,5-Tetrahydrodipicolinate + NAD+ + H2O <=> (2S,4S)-4-Hydroxy-2,3,4,5-tetrahydrodipicolinate + NADH + H+ (R04198, EC 1.17.1.8). Catalysed by 4-hydroxy-tetrahydrodipicolinate reductase: dapB1 (CD196_3040), dapB2 (CD196_3043). Alternatively: 2,3,4,5-Tetrahydrodipicolinate + NADP+ + H2O <=> (2S,4S)-4-Hydroxy-2,3,4,5-tetrahydrodipicolinate + NADPH + H+ (R04199, EC 1.17.1.8). Catalysed by 4-hydroxy-tetrahydrodipicolinate reductase: dapB1, dapB2.
5) 2,3,4,5-Tetrahydrodipicolinate => N-Succinyl-2-L-amino-6-oxoheptanedioate. Succinyl-CoA + 2,3,4,5-Tetrahydrodipicolinate + H2O <=> CoA + N-Succinyl-2-L-amino-6-oxoheptanedioate (R04365, EC 2.3.1.117). Catalysed by 2,3,4,5-tetrahydropyridine-2,6-dicarboxylate N-succinyltransferase: dapD (CD196_3041).
6) N-Succinyl-2-L-amino-6-oxoheptanedioate <=> N-Succinyl-LL-2,6-diaminoheptanedioate. N-Succinyl-LL-2,6-diaminoheptanedioate + 2-Oxoglutarate <=> N-Succinyl-2-L-amino-6-oxoheptanedioate + L-Glutamate (R04475, EC 2.6.1.17). Catalysed by acetylornithine/N-succinyldiaminopimelate aminotransferase: argM (CD196_1901).
7) N-Succinyl-LL-2,6-diaminoheptanedioate => LL-2,6-Diaminoheptanedioate. N-Succinyl-LL-2,6-diaminoheptanedioate + H2O <=> Succinate + LL-2,6-Diaminoheptanedioate (R02734, EC 3.5.1.18). Catalysed by succinyl-diaminopimelate desuccinylase: CD196_0307, CD196_0152, CD196_1852.
8) LL-2,6-Diaminoheptanedioate <=> meso-2,6-Diaminoheptanedioate (R02735, EC 5.1.1.7). Catalysed by diaminopimelate epimerase: dapF (CD196_2430).
9) meso-2,6-Diaminoheptanedioate => L-Lysine. meso-2,6-Diaminoheptanedioate <=> L-Lysine + CO2 (R00451, EC 4.1.1.20). Catalysed by diaminopimelate decarboxylase: CD196_1728, lysA (CD196_1917).

## Further reactions
  2-Oxoadipate <=> L-2-Aminoadipate. L-2-Aminoadipate + 2-Oxoglutarate <=> 2-Oxoadipate + L-Glutamate (R01939, EC 2.6.1.39). Catalysed by 2-aminoadipate transaminase: CD196_2268, CD196_3478.
  N6-Acetyl-LL-2,6-diaminoheptanedioate <=> LL-2,6-Diaminoheptanedioate. N6-Acetyl-LL-2,6-diaminoheptanedioate + H2O <=> Acetate + LL-2,6-Diaminoheptanedioate (R02733, EC 3.5.1.47). Catalysed by N-acetyldiaminopimelate deacetylase: CD196_3035.
  meso-2,6-Diaminoheptanedioate => UDP-N-acetylmuramoyl-L-alanyl-gamma-D-glutamyl-meso-2,6-diaminopimelate. ATP + UDP-N-acetylmuramoyl-L-alanyl-D-glutamate + meso-2,6-Diaminoheptanedioate <=> ADP + Orthophosphate + UDP-N-acetylmuramoyl-L-alanyl-gamma-D-glutamyl-meso-2,6-diaminopimelate (R02788, EC 6.3.2.13). Catalysed by UDP-N-acetylmuramoyl-L-alanyl-D-glutamate--2,6-diaminopimelate ligase: murE (CD196_2505).
  UDP-N-acetylmuramoyl-L-alanyl-gamma-D-glutamyl-meso-2,6-diaminopimelate => UDP-N-acetylmuramoyl-L-alanyl-D-glutamyl-6-carboxy-L-lysyl-D-alanyl-D-alanine. ATP + UDP-N-acetylmuramoyl-L-alanyl-gamma-D-glutamyl-meso-2,6-diaminopimelate + D-Alanyl-D-alanine <=> ADP + Orthophosphate + UDP-N-acetylmuramoyl-L-alanyl-D-glutamyl-6-carboxy-L-lysyl-D-alanyl-D-alanine (R04617, EC 6.3.2.10). Catalysed by UDP-N-acetylmuramoyl-tripeptide--D-alanyl-D-alanine ligase: murF (CD196_2496).
  L-Homoserine <=> L-Aspartate 4-semialdehyde. L-Homoserine + NAD+ <=> L-Aspartate 4-semialdehyde + NADH + H+ (R01773, EC 1.1.1.3). Catalysed by homoserine dehydrogenase: hom2 (CD196_1502), hom1 (CD196_1025).
  L-Homoserine <=> L-Aspartate 4-semialdehyde. L-Homoserine + NADP+ <=> L-Aspartate 4-semialdehyde + NADPH + H+ (R01775, EC 1.1.1.3). Catalysed by homoserine dehydrogenase: hom2, hom1.

## Modules complete in this genome
  Lysine biosynthesis, succinyl-DAP pathway, aspartate => lysine (M00016)
